Microbial metabolism in diverse environments - Candidatus Peribacter riflensis
KEGG pathway prf01120
Organism: Candidatus Peribacter riflensis (Prokaryotes > Bacteria > Bacteria incertae sedis > Peribacter)
The steps and any description are KEGG's general ones. This genome's genes are matched to them by orthology.
Only part of this genome's gene assignments is listed here.
Class: Pathway map

Reactions:
- Acetoacetyl-CoA <=> Acetyl-CoA. 2 Acetyl-CoA <=> CoA + Acetoacetyl-CoA (R00238, EC 2.3.1.9). Catalysed by acetyl-CoA C-acetyltransferase: PeribacterA2_0673.
- Acetyl-CoA <=> Pyruvate. 2 Reduced ferredoxin + Acetyl-CoA + CO2 + 2 H+ <=> 2 Oxidized ferredoxin + Pyruvate + CoA (R01196, EC 1.2.7.11). Catalysed by 2-oxoglutarate/2-oxoacid ferredoxin oxidoreductase subunit alpha: PeribacterA2_0852; 2-oxoglutarate/2-oxoacid ferredoxin oxidoreductase subunit beta: PeribacterA2_0851.
- Phosphoenolpyruvate <=> Oxaloacetate. Orthophosphate + Oxaloacetate <=> H2O + Phosphoenolpyruvate + CO2 (R00345, EC 4.1.1.31). Catalysed by phosphoenolpyruvate carboxylase: PeribacterA2_0124.
- Succinyl-CoA <=> 2-Oxoglutarate. 2 Reduced ferredoxin + Succinyl-CoA + CO2 + 2 H+ <=> 2 Oxidized ferredoxin + 2-Oxoglutarate + CoA (R01197, EC 1.2.7.11, 1.2.7.3). Catalysed by 2-oxoglutarate/2-oxoacid ferredoxin oxidoreductase subunit alpha: PeribacterA2_0852; 2-oxoglutarate/2-oxoacid ferredoxin oxidoreductase subunit beta: PeribacterA2_0851.
- 3-Phospho-D-glyceroyl phosphate <=> D-Glyceraldehyde 3-phosphate. D-Glyceraldehyde 3-phosphate + Orthophosphate + NAD+ <=> 3-Phospho-D-glyceroyl phosphate + NADH + H+ (R01061, EC 1.2.1.12). Catalysed by glyceraldehyde 3-phosphate dehydrogenase (phosphorylating): PeribacterA2_0426.
- D-Glyceraldehyde 3-phosphate <=> Glycerone phosphate (R01015, EC 5.3.1.1). Catalysed by triosephosphate isomerase (TIM): PeribacterA2_0043.
- D-Glyceraldehyde 3-phosphate + Glycerone phosphate <=> D-Fructose 1,6-bisphosphate. D-Fructose 1,6-bisphosphate <=> Glycerone phosphate + D-Glyceraldehyde 3-phosphate (R01068, EC 4.1.2.13). Catalysed by fructose-bisphosphate aldolase, class I: PeribacterA2_1121.
- D-Fructose 1,6-bisphosphate <=> D-Fructose 6-phosphate. D-Fructose 1,6-bisphosphate + H2O <=> D-Fructose 6-phosphate + Orthophosphate (R00762, EC 3.1.3.11). Catalysed by fructose-1,6-bisphosphatase I: PeribacterA2_0425.
- D-Fructose 6-phosphate + D-Glyceraldehyde 3-phosphate <=> D-Erythrose 4-phosphate + D-Xylulose 5-phosphate (R01067, EC 2.2.1.1). Catalysed by transketolase: PeribacterA2_0528.
- D-Erythrose 4-phosphate + Glycerone phosphate <=> Sedoheptulose 1,7-bisphosphate. Sedoheptulose 1,7-bisphosphate <=> Glycerone phosphate + D-Erythrose 4-phosphate (R01829, EC 4.1.2.13). Catalysed by fructose-bisphosphate aldolase, class I: PeribacterA2_1121.
- Sedoheptulose 7-phosphate + D-Glyceraldehyde 3-phosphate <=> D-Ribose 5-phosphate + D-Xylulose 5-phosphate (R01641, EC 2.2.1.1). Catalysed by transketolase: PeribacterA2_0528.
- Glycine <=> L-Serine. 5,10-Methylenetetrahydrofolate + Glycine + H2O <=> Tetrahydrofolate + L-Serine (R00945, EC 2.1.2.1). Catalysed by glycine hydroxymethyltransferase: PeribacterA2_0709.
- L-Serine <=> Hydroxypyruvate. L-Serine + Glyoxylate <=> Hydroxypyruvate + Glycine (R00588, EC 2.6.1.45). Catalysed by alanine-glyoxylate transaminase / serine-glyoxylate transaminase / serine-pyruvate transaminase: PeribacterA2_1047.
- 2-Phospho-D-glycerate <=> Phosphoenolpyruvate. 2-Phospho-D-glycerate <=> Phosphoenolpyruvate + H2O (R00658, EC 4.2.1.11). Catalysed by enolase 1/2/3: PeribacterA2_0568.
- D-Fructose 6-phosphate <=> alpha-D-Glucose 6-phosphate. alpha-D-Glucose 6-phosphate <=> D-Fructose 6-phosphate (R13199, EC 5.3.1.9). Catalysed by glucose-6-phosphate isomerase: PeribacterA2_0721.
- alpha-D-Glucose 6-phosphate <=> beta-D-Glucose 6-phosphate (R02739, EC 5.3.1.9). Catalysed by glucose-6-phosphate isomerase: PeribacterA2_0721.
- 10-Formyltetrahydrofolate <=> 5,10-Methenyltetrahydrofolate. 5,10-Methenyltetrahydrofolate + H2O <=> 10-Formyltetrahydrofolate + H+ (R01655, EC 3.5.4.9). Catalysed by methylenetetrahydrofolate dehydrogenase (NADP+) / methenyltetrahydrofolate cyclohydrolase: PeribacterA2_0365.
- 5,10-Methenyltetrahydrofolate <=> 5,10-Methylenetetrahydrofolate. 5,10-Methylenetetrahydrofolate + NADP+ <=> 5,10-Methenyltetrahydrofolate + NADPH (R01220, EC 1.5.1.5). Catalysed by methylenetetrahydrofolate dehydrogenase (NADP+) / methenyltetrahydrofolate cyclohydrolase: PeribacterA2_0365.
- Coenzyme F420-0 <=> Coenzyme F420-1. Coenzyme F420-0 + GTP + L-Glutamate <=> Coenzyme F420-1 + GDP + Orthophosphate (R09399, EC 6.3.2.31). Catalysed by coenzyme F420-0:L-glutamate ligase / coenzyme F420-1:gamma-L-glutamate ligase: PeribacterA2_0249.
- Coenzyme F420-1 <=> Coenzyme F420. Coenzyme F420-1 + GTP + L-Glutamate <=> Coenzyme F420 + GDP + Orthophosphate (R09400, EC 6.3.2.34). Catalysed by coenzyme F420-0:L-glutamate ligase / coenzyme F420-1:gamma-L-glutamate ligase: PeribacterA2_0249.
- L-Serine <=> 5,10-Methylenetetrahydromethanopterin. L-Serine + 5,6,7,8-Tetrahydromethanopterin <=> 5,10-Methylenetetrahydromethanopterin + Glycine + H2O (R09099, EC 2.1.2.1). Catalysed by glycine hydroxymethyltransferase: PeribacterA2_0709.
- 2-Phospho-D-glycerate <=> 3-Phospho-D-glycerate (R01518, EC 5.4.2.11). Catalysed by 2,3-bisphosphoglycerate-dependent phosphoglycerate mutase: PeribacterA2_0844.
- alpha-D-Glucose 6-phosphate <=> beta-D-Fructose 6-phosphate (R02740, EC 5.3.1.9). Catalysed by glucose-6-phosphate isomerase: PeribacterA2_0721.
- D-Glucose 1-phosphate <=> UDP-glucose. UTP + D-Glucose 1-phosphate <=> Diphosphate + UDP-glucose (R00289, EC 2.7.7.9). Catalysed by UTP--glucose-1-phosphate uridylyltransferase: PeribacterA2_1075.
- UDP-glucose <=> UDP-glucuronate. UDP-glucose + H2O + 2 NAD+ <=> UDP-glucuronate + 2 NADH + 2 H+ (R00286, EC 1.1.1.22). Catalysed by UDPglucose 6-dehydrogenase: PeribacterA2_0931.
- D-Fructose 1-phosphate <=> Glycerone phosphate. D-Fructose 1-phosphate <=> Glycerone phosphate + D-Glyceraldehyde (R02568, EC 4.1.2.13). Catalysed by fructose-bisphosphate aldolase, class I: PeribacterA2_1121.
- beta-D-Glucose <=> beta-D-Glucose 6-phosphate. ATP + beta-D-Glucose <=> ADP + beta-D-Glucose 6-phosphate (R01600, EC 2.7.1.2). Catalysed by glucokinase: PeribacterA2_0523.
- alpha-D-Glucose <=> alpha-D-Glucose 6-phosphate. ATP + alpha-D-Glucose <=> ADP + alpha-D-Glucose 6-phosphate (R01786, EC 2.7.1.2). Catalysed by glucokinase: PeribacterA2_0523.
- D-Glucose 1-phosphate <=> alpha-D-Glucose 6-phosphate (R00959, EC 5.4.2.2). Catalysed by phosphomannomutase / phosphoglucomutase: PeribacterA2_0224.
- Benzoyl phosphate <=> Benzoate. Benzoyl phosphate + H2O <=> Benzoate + Orthophosphate (R01421, EC 3.6.1.7). Catalysed by acylphosphatase: PeribacterA2_0495.

Other genes on the map:
- PeribacterA2_0989: ferredoxin, 2Fe-2S [K04755]

Modules complete in this genome:
- Pentose phosphate pathway, non-oxidative phase, fructose-6P => ribose-5P (M00007)
